Transport in Saccharomyces cerevisiae S288C (part 31 of 40)
Subsystem of modelSCE_PH20 (edkerk/pcSecYeastSpecies), a genome-scale metabolic model of Saccharomyces cerevisiae S288C. It holds 9745 reactions and 290 genes.
The model file names no subsystems; reactions are grouped by the subsystem or pathway that their identifiers have in BiGG, VMH, KEGG or MetaCyc, so a group may be only a fragment of its pathway.

7436. YOR067C_ERADM_sec_Sbh1p_Sss1p_Ssh1p_Cdc48p_Ubx2p_Ufd1p_Npl4p_complex
   8 Ubiquitin_for_Transfer [cytoplasm] + YOR067C_misf_G5 [endoplasmic reticulum] => 8 Ubiquitin [cytoplasm] + YOR067C_misf_G6 [cytoplasm]

7437. YOR067C_COPII_common_ERGLA_Sec12p_Sar1p_Sec23p_Sec24p_Erv29p COPII formation
   YOR067C_COP_coated [endoplasmic reticulum] => YOR067C_COP_coated [cytoplasm]

7438. YOR067C_COPII_common_ERGLA_Ypt1p_Uso1p_bug1p_Bet3p_Bet5p_Trs20p_Trs23p_Trs31p_Trs33p COPII fusion
   H2O [cytoplasm] + GTP [cytoplasm] + YOR067C_COP_coated [cytoplasm] => H+ [cytoplasm] + phosphate [cytoplasm] + GDP [cytoplasm] + YOR067C [Golgi]

7439. YOR067C mature GLER COPI formation Arf1p Gea1p Gea2p Rer1p Erd2p Cop1p Sec26p Sec27p Sec21p Ret2p Sec28p Ret3p
   2 H2O [cytoplasm] + 2 GTP [cytoplasm] + YOR067C_mature [Golgi] => 2 H+ [cytoplasm] + 2 phosphate [cytoplasm] + 2 GDP [cytoplasm] + YOR067C_mature_COPI_G1 [cytoplasm]

7440. YOR067C mature GLER COPI uncoating and fission Rer1p Ret2p Cop1p Sec27p Sec21p Bet1p
   YOR067C_mature_COPI_G1 [cytoplasm] => YOR067C_mature [endoplasmic reticulum]

7441. YOR067C_mature_GLER3_final demand
   YOR067C_mature [endoplasmic reticulum] => YOR067C_folding [endoplasmic reticulum membrane]

7442. r_4321_fwd_complex_formation
   YOR067C_folding [endoplasmic reticulum membrane] => r_4321_fwd_complex [cytoplasm]

7443. r_4321_rvs_complex_formation
   YOR067C_folding [endoplasmic reticulum membrane] => r_4321_rvs_complex [cytoplasm]

7444. r_4689_complex_formation
   YOR067C_folding [endoplasmic reticulum membrane] => r_4689_complex [cytoplasm]

7445. YOR071C_Post_translation_PSTA_sec_BIP_NEFS_complex
   15 H2O [cytoplasm] + 15 ATP [cytoplasm] + YOR071C_translocate_3 [cytoplasm] => 15 H+ [cytoplasm] + 15 phosphate [cytoplasm] + 15 ADP [cytoplasm] + YOR071C [endoplasmic reticulum]

7446. YOR071C_Survaliancecplx formation of misfoled protein_Yos9p_Hrd1p_Hrd3p
   8 Ubiquitin_for_Transfer [cytoplasm] + YOR071C_misf_G5 [endoplasmic reticulum] => 8 Ubiquitin [cytoplasm] + YOR071C_misf_G6 [cytoplasm]

7447. YOR071C_COPII_common_ERGLA_Sec12p_Sar1p_Sec23p_Sec24p_Erv29p COPII formation
   YOR071C_COP_coated [endoplasmic reticulum] => YOR071C_COP_coated [cytoplasm]

7448. YOR071C_COPII_common_ERGLA_Ypt1p_Uso1p_bug1p_Bet3p_Bet5p_Trs20p_Trs23p_Trs31p_Trs33p COPII fusion
   H2O [cytoplasm] + GTP [cytoplasm] + YOR071C_COP_coated [cytoplasm] => H+ [cytoplasm] + phosphate [cytoplasm] + GDP [cytoplasm] + YOR071C [Golgi]

7449. YOR071C mature LDSV Arf1p Sec3p Sec5p Sec6p Sec8p Sec10p Sec15p Exo70p Exo84p Sec4p Chc1p Clc1p
   H2O [cytoplasm] + GTP [cytoplasm] + YOR071C_mature [Golgi] => H+ [cytoplasm] + phosphate [cytoplasm] + GDP [cytoplasm] + YOR071C_folding [cell envelope]

7450. r_1270_2_complex_formation
   YOR071C_folding [cell envelope] => r_1270_2_complex [cytoplasm]

7451. Importing YOR074C into n
   YOR074C_peptide [cytoplasm] => YOR074C_peptide [nucleus]

7452. export YOR074C subunit from n
   YOR074C_subunit [nucleus] => YOR074C_subunit [cytoplasm]

7453. YOR081C_Post_translation_PSTA_sec_BIP_NEFS_complex
   19 H2O [cytoplasm] + 19 ATP [cytoplasm] + YOR081C_translocate_3 [cytoplasm] => 19 H+ [cytoplasm] + 19 phosphate [cytoplasm] + 19 ADP [cytoplasm] + YOR081C [endoplasmic reticulum]

7454. YOR081C_M9_Survaliancecplx formation of misfoled protein_Yos9p_Hrd1p_Hrd3p
   8 Ubiquitin_for_Transfer [cytoplasm] + YOR081C_M9_misf_G5 [endoplasmic reticulum] => 8 Ubiquitin [cytoplasm] + YOR081C_M9_misf_G6 [cytoplasm]

7455. YOR081C M9 ERAD sec Dsk2p Rad23p Png1p Uba1p complex
   YOR081C_M9_misf_G6 [cytoplasm] => 20 N-acetyl-alpha-D-glucosamine 1-phosphate [cytoplasm] + 70 D-mannose [endoplasmic reticulum] + YOR081C_misfolding [cytoplasm]

7456. YOR081C_M8_COPII_common_ERGLA_Sec12p_Sar1p_Sec23p_Sec24p_Erv29p COPII formation
   YOR081C_M8_COP_coated [endoplasmic reticulum] => YOR081C_M8_COP_coated [cytoplasm]

7457. YOR081C_M8_COPII_common_ERGLA_Ypt1p_Uso1p_bug1p_Bet3p_Bet5p_Trs20p_Trs23p_Trs31p_Trs33p COPII fusion
   H2O [cytoplasm] + GTP [cytoplasm] + YOR081C_M8_COP_coated [cytoplasm] => H+ [cytoplasm] + phosphate [cytoplasm] + GDP [cytoplasm] + YOR081C_M8 [Golgi]

7458. YOR081C M8 GNG G4 mature transportFromGolgiToOthercompartment
   YOR081C_M8_GNG_G4_mature [Golgi] => YOR081C_folding [cytoplasm]

7459. Importing YOR095C into n
   YOR095C_peptide [cytoplasm] => YOR095C_peptide [nucleus]

7460. export YOR095C subunit from n
   YOR095C_subunit [nucleus] => YOR095C_subunit [cytoplasm]

7461. YOR099W Signal peptidase
   H2O [cytoplasm] + YOR099W_translocate_3 [cytoplasm] => YOR099W [endoplasmic reticulum] + YOR099W_sp [endoplasmic reticulum]

7462. YOR099W_export sp to cytosol
   YOR099W_sp [endoplasmic reticulum] => YOR099W_sp [cytoplasm]

7463. YOR099W_M9_Survaliancecplx formation of misfoled protein_Yos9p_Hrd1p_Hrd3p
   8 Ubiquitin_for_Transfer [cytoplasm] + YOR099W_M9_misf_G5 [endoplasmic reticulum] => 8 Ubiquitin [cytoplasm] + YOR099W_M9_misf_G6 [cytoplasm]

7464. YOR099W M9 ERAD sec Dsk2p Rad23p Png1p Uba1p complex
   YOR099W_M9_misf_G6 [cytoplasm] => 2 N-acetyl-alpha-D-glucosamine 1-phosphate [cytoplasm] + 7 D-mannose [endoplasmic reticulum] + YOR099W_misfolding [cytoplasm]

7465. YOR099W_M8_COPII_common_ERGLA_Sec12p_Sar1p_Sec23p_Sec24p_Erv29p COPII formation
   YOR099W_M8_COP_coated [endoplasmic reticulum] => YOR099W_M8_COP_coated [cytoplasm]

7466. YOR099W_M8_COPII_common_ERGLA_Ypt1p_Uso1p_bug1p_Bet3p_Bet5p_Trs20p_Trs23p_Trs31p_Trs33p COPII fusion
   H2O [cytoplasm] + GTP [cytoplasm] + YOR099W_M8_COP_coated [cytoplasm] => H+ [cytoplasm] + phosphate [cytoplasm] + GDP [cytoplasm] + YOR099W_M8 [Golgi]

7467. YOR099W M8 GNG G4 mature transportFromGolgiToOthercompartment
   YOR099W_M8_GNG_G4_mature [Golgi] => YOR099W_folding [Golgi membrane]

7468. r_0192_7_complex_formation
   YOR099W_folding [Golgi membrane] => r_0192_7_complex [cytoplasm]

7469. Importing YOR100C into m
   YOR100C_peptide [cytoplasm] => YOR100C_peptide [mitochondrion]

7470. export YOR100C subunit from m
   YOR100C_subunit [mitochondrion] => YOR100C_subunit [cytoplasm]

7471. Importing YOR108W into m
   YOR108W_peptide [cytoplasm] => YOR108W_peptide [mitochondrion]

7472. export YOR108W subunit from m
   YOR108W_subunit [mitochondrion] => YOR108W_subunit [cytoplasm]

7473. Importing YOR125C into m
   YOR125C_peptide [cytoplasm] => YOR125C_peptide [mitochondrion]

7474. export YOR125C subunit from m
   YOR125C_subunit [mitochondrion] => YOR125C_subunit [cytoplasm]

7475. Importing YOR130C into m
   YOR130C_peptide [cytoplasm] => YOR130C_peptide [mitochondrion]

7476. export YOR130C subunit from m
   YOR130C_subunit [mitochondrion] => YOR130C_subunit [cytoplasm]

7477. Importing YOR136W into m
   YOR136W_peptide [cytoplasm] => YOR136W_peptide [mitochondrion]

7478. export YOR136W subunit from m
   YOR136W_subunit [mitochondrion] => YOR136W_subunit [cytoplasm]

7479. Importing YOR142W into m
   YOR142W_peptide [cytoplasm] => YOR142W_peptide [mitochondrion]

7480. export YOR142W subunit from m
   YOR142W_subunit [mitochondrion] => YOR142W_subunit [cytoplasm]

7481. YOR149C Signal peptidase
   H2O [cytoplasm] + YOR149C_translocate_3 [cytoplasm] => YOR149C [endoplasmic reticulum] + YOR149C_sp [endoplasmic reticulum]

7482. YOR149C_export sp to cytosol
   YOR149C_sp [endoplasmic reticulum] => YOR149C_sp [cytoplasm]

7483. YOR149C_GPI_removes the acyl chain from the inositol_Bst1p
   YOR149C_GPI_G1 [endoplasmic reticulum] => palmitate [endoplasmic reticulum membrane] + YOR149C_GPI_G2 [endoplasmic reticulum]

7484. YOR149C GPI G6 M9 ERADM sec Sbh1p Sss1p Ssh1p Cdc48p Ubx2p Ufd1p Npl4p complex
   8 Ubiquitin_for_Transfer [cytoplasm] + YOR149C_GPI_G6_M9_misf_G5 [endoplasmic reticulum] => 8 Ubiquitin [cytoplasm] + YOR149C_GPI_G6_M9_misf_G6 [cytoplasm]

7485. YOR149C GPI G6 M9 ERAD sec Dsk2p Rad23p Png1p Uba1p complex
   YOR149C_GPI_G6_M9_misf_G6 [cytoplasm] => 4 N-acetyl-alpha-D-glucosamine 1-phosphate [cytoplasm] + 14 D-mannose [endoplasmic reticulum] + YOR149C_misfolding [cytoplasm]

7486. YOR149C_GPI_G6_M8_COPII_GPI_ERGLB_Sec13p_Sec31p_Sec16p_Sed4p_Sec5p_Sec17p COPII formation
   YOR149C_GPI_G6_M8_GPI_G1_COP [endoplasmic reticulum] => YOR149C_GPI_G6_M8_GPI_G2_COP [cytoplasm]

7487. YOR149C_GPI_G6_M8_COPII_GPI_ERGLB_Ypt1p_Uso1p_bug1p_Bet3p_Bet5p_Trs20p_Trs23p_Trs31p_Trs33p COPII fusion
   H2O [cytoplasm] + GTP [cytoplasm] + YOR149C_GPI_G6_M8_GPI_G2_COP [cytoplasm] => H+ [cytoplasm] + phosphate [cytoplasm] + GDP [cytoplasm] + YOR149C_GPI_G6_M8 [Golgi]

7488. YOR149C GPI G6 M8 GNG G4 mature GLER COPI formation Arf1p Gea1p Gea2p Rer1p Erd2p Cop1p Sec26p Sec27p Sec21p Ret2p Sec28p Ret3p
   2 H2O [cytoplasm] + 2 GTP [cytoplasm] + YOR149C_GPI_G6_M8_GNG_G4_mature [Golgi] => 2 H+ [cytoplasm] + 2 phosphate [cytoplasm] + 2 GDP [cytoplasm] + YOR149C_GPI_G6_M8_GNG_G4_mature_COPI_G1 [cytoplasm]

7489. YOR149C GPI G6 M8 GNG G4 mature GLER COPI uncoating and fission Rer1p Ret2p Cop1p Sec27p Sec21p Bet1p
   YOR149C_GPI_G6_M8_GNG_G4_mature_COPI_G1 [cytoplasm] => YOR149C_mature [endoplasmic reticulum]

7490. YOR149C_GPI_G6_M8_GNG_G4_mature_GLER3_final demand
   YOR149C_mature [endoplasmic reticulum] => YOR149C_folding [endoplasmic reticulum membrane]

7491. r_4322_fwd_complex_formation
   YOR149C_folding [endoplasmic reticulum membrane] => r_4322_fwd_complex [cytoplasm]

7492. r_4322_rvs_complex_formation
   YOR149C_folding [endoplasmic reticulum membrane] => r_4322_rvs_complex [cytoplasm]

7493. r_4708_complex_formation
   YOR149C_folding [endoplasmic reticulum membrane] => r_4708_complex [cytoplasm]

7494. YOR161C_Post_translation_PSTA_sec_BIP_NEFS_complex
   14 H2O [cytoplasm] + 14 ATP [cytoplasm] + YOR161C_translocate_3 [cytoplasm] => 14 H+ [cytoplasm] + 14 phosphate [cytoplasm] + 14 ADP [cytoplasm] + YOR161C [endoplasmic reticulum]

7495. YOR161C_M9_Survaliancecplx formation of misfoled protein_Yos9p_Hrd1p_Hrd3p
   8 Ubiquitin_for_Transfer [cytoplasm] + YOR161C_M9_misf_G5 [endoplasmic reticulum] => 8 Ubiquitin [cytoplasm] + YOR161C_M9_misf_G6 [cytoplasm]

7496. YOR161C M9 ERAD sec Dsk2p Rad23p Png1p Uba1p complex
   YOR161C_M9_misf_G6 [cytoplasm] => 2 N-acetyl-alpha-D-glucosamine 1-phosphate [cytoplasm] + 7 D-mannose [endoplasmic reticulum] + YOR161C_misfolding [cytoplasm]

7497. YOR161C_M8_COPII_common_ERGLA_Sec12p_Sar1p_Sec23p_Sec24p_Erv29p COPII formation
   YOR161C_M8_COP_coated [endoplasmic reticulum] => YOR161C_M8_COP_coated [cytoplasm]

7498. YOR161C_M8_COPII_common_ERGLA_Ypt1p_Uso1p_bug1p_Bet3p_Bet5p_Trs20p_Trs23p_Trs31p_Trs33p COPII fusion
   H2O [cytoplasm] + GTP [cytoplasm] + YOR161C_M8_COP_coated [cytoplasm] => H+ [cytoplasm] + phosphate [cytoplasm] + GDP [cytoplasm] + YOR161C_M8 [Golgi]

7499. YOR161C M8 GNG G4 mature LDSV Arf1p Sec3p Sec5p Sec6p Sec8p Sec10p Sec15p Exo70p Exo84p Sec4p Chc1p Clc1p
   H2O [cytoplasm] + GTP [cytoplasm] + YOR161C_M8_GNG_G4_mature [Golgi] => H+ [cytoplasm] + phosphate [cytoplasm] + GDP [cytoplasm] + YOR161C_folding [cell envelope]

7500. r_1684_2_fwd_complex_formation
   YOR161C_folding [cell envelope] => r_1684_2_fwd_complex [cytoplasm]

7501. r_1684_2_rvs_complex_formation
   YOR161C_folding [cell envelope] => r_1684_2_rvs_complex [cytoplasm]

7502. r_4332_fwd_complex_formation
   YOR161C_folding [cell envelope] => r_4332_fwd_complex [cytoplasm]

7503. r_4332_rvs_complex_formation
   YOR161C_folding [cell envelope] => r_4332_rvs_complex [cytoplasm]

7504. YOR171C_Post_translation_PSTA_sec_BIP_NEFS_complex
   16 H2O [cytoplasm] + 16 ATP [cytoplasm] + YOR171C_translocate_3 [cytoplasm] => 16 H+ [cytoplasm] + 16 phosphate [cytoplasm] + 16 ADP [cytoplasm] + YOR171C [endoplasmic reticulum]

7505. YOR171C_Survaliancecplx formation of misfoled protein_Yos9p_Hrd1p_Hrd3p
   8 Ubiquitin_for_Transfer [cytoplasm] + YOR171C_misf_G5 [endoplasmic reticulum] => 8 Ubiquitin [cytoplasm] + YOR171C_misf_G6 [cytoplasm]

7506. YOR171C_COPII_common_ERGLA_Sec12p_Sar1p_Sec23p_Sec24p_Erv29p COPII formation
   YOR171C_COP_coated [endoplasmic reticulum] => YOR171C_COP_coated [cytoplasm]

7507. YOR171C_COPII_common_ERGLA_Ypt1p_Uso1p_bug1p_Bet3p_Bet5p_Trs20p_Trs23p_Trs31p_Trs33p COPII fusion
   H2O [cytoplasm] + GTP [cytoplasm] + YOR171C_COP_coated [cytoplasm] => H+ [cytoplasm] + phosphate [cytoplasm] + GDP [cytoplasm] + YOR171C [Golgi]

7508. YOR171C mature LDSV Arf1p Sec3p Sec5p Sec6p Sec8p Sec10p Sec15p Exo70p Exo84p Sec4p Chc1p Clc1p
   H2O [cytoplasm] + GTP [cytoplasm] + YOR171C_mature [Golgi] => H+ [cytoplasm] + phosphate [cytoplasm] + GDP [cytoplasm] + YOR171C_folding [cell envelope]

7509. r_1006_2_complex_formation
   YOR171C_folding [cell envelope] => r_1006_2_complex [cytoplasm]

7510. r_1007_2_complex_formation
   YOR171C_folding [cell envelope] => r_1007_2_complex [cytoplasm]

7511. YOR175C_Post_translation_PSTA_sec_BIP_NEFS_complex
   16 H2O [cytoplasm] + 16 ATP [cytoplasm] + YOR175C_translocate_3 [cytoplasm] => 16 H+ [cytoplasm] + 16 phosphate [cytoplasm] + 16 ADP [cytoplasm] + YOR175C [endoplasmic reticulum]

7512. YOR175C_ERADM_sec_Sbh1p_Sss1p_Ssh1p_Cdc48p_Ubx2p_Ufd1p_Npl4p_complex
   8 Ubiquitin_for_Transfer [cytoplasm] + YOR175C_misf_G5 [endoplasmic reticulum] => 8 Ubiquitin [cytoplasm] + YOR175C_misf_G6 [cytoplasm]

7513. YOR175C_COPII_common_ERGLA_Sec12p_Sar1p_Sec23p_Sec24p_Erv29p COPII formation
   YOR175C_COP_coated [endoplasmic reticulum] => YOR175C_COP_coated [cytoplasm]

7514. YOR175C_COPII_common_ERGLA_Ypt1p_Uso1p_bug1p_Bet3p_Bet5p_Trs20p_Trs23p_Trs31p_Trs33p COPII fusion
   H2O [cytoplasm] + GTP [cytoplasm] + YOR175C_COP_coated [cytoplasm] => H+ [cytoplasm] + phosphate [cytoplasm] + GDP [cytoplasm] + YOR175C [Golgi]

7515. YOR175C mature GLER COPI formation Arf1p Gea1p Gea2p Rer1p Erd2p Cop1p Sec26p Sec27p Sec21p Ret2p Sec28p Ret3p
   2 H2O [cytoplasm] + 2 GTP [cytoplasm] + YOR175C_mature [Golgi] => 2 H+ [cytoplasm] + 2 phosphate [cytoplasm] + 2 GDP [cytoplasm] + YOR175C_mature_COPI_G1 [cytoplasm]

7516. YOR175C mature GLER COPI uncoating and fission Rer1p Ret2p Cop1p Sec27p Sec21p Bet1p
   YOR175C_mature_COPI_G1 [cytoplasm] => YOR175C_mature [endoplasmic reticulum]

7517. YOR175C_mature_GLER3_final demand
   YOR175C_mature [endoplasmic reticulum] => YOR175C_folding [endoplasmic reticulum membrane]

7518. r_2332_complex_formation
   YOR175C_folding [endoplasmic reticulum membrane] => r_2332_complex [cytoplasm]

7519. r_2333_2_complex_formation
   YOR175C_folding [endoplasmic reticulum membrane] => r_2333_2_complex [cytoplasm]

7520. r_2334_complex_formation
   YOR175C_folding [endoplasmic reticulum membrane] => r_2334_complex [cytoplasm]

7521. r_2335_2_complex_formation
   YOR175C_folding [endoplasmic reticulum membrane] => r_2335_2_complex [cytoplasm]

7522. r_2336_complex_formation
   YOR175C_folding [endoplasmic reticulum membrane] => r_2336_complex [cytoplasm]

7523. r_2337_2_complex_formation
   YOR175C_folding [endoplasmic reticulum membrane] => r_2337_2_complex [cytoplasm]

7524. r_2338_complex_formation
   YOR175C_folding [endoplasmic reticulum membrane] => r_2338_complex [cytoplasm]

7525. r_2339_2_complex_formation
   YOR175C_folding [endoplasmic reticulum membrane] => r_2339_2_complex [cytoplasm]

7526. Importing YOR176W into m
   YOR176W_peptide [cytoplasm] => YOR176W_peptide [mitochondrion]

7527. export YOR176W subunit from m
   YOR176W_subunit [mitochondrion] => YOR176W_subunit [cytoplasm]

7528. YOR190W Signal peptidase
   H2O [cytoplasm] + YOR190W_translocate_3 [cytoplasm] => YOR190W [endoplasmic reticulum] + YOR190W_sp [endoplasmic reticulum]

7529. YOR190W_export sp to cytosol
   YOR190W_sp [endoplasmic reticulum] => YOR190W_sp [cytoplasm]

7530. YOR190W_M9_Survaliancecplx formation of misfoled protein_Yos9p_Hrd1p_Hrd3p
   8 Ubiquitin_for_Transfer [cytoplasm] + YOR190W_M9_misf_G5 [endoplasmic reticulum] => 8 Ubiquitin [cytoplasm] + YOR190W_M9_misf_G6 [cytoplasm]

7531. YOR190W M9 ERAD sec Dsk2p Rad23p Png1p Uba1p complex
   YOR190W_M9_misf_G6 [cytoplasm] => 2 N-acetyl-alpha-D-glucosamine 1-phosphate [cytoplasm] + 7 D-mannose [endoplasmic reticulum] + YOR190W_misfolding [cytoplasm]

7532. YOR190W_M8_COPII_common_ERGLA_Sec12p_Sar1p_Sec23p_Sec24p_Erv29p COPII formation
   YOR190W_M8_COP_coated [endoplasmic reticulum] => YOR190W_M8_COP_coated [cytoplasm]

7533. YOR190W_M8_COPII_common_ERGLA_Ypt1p_Uso1p_bug1p_Bet3p_Bet5p_Trs20p_Trs23p_Trs31p_Trs33p COPII fusion
   H2O [cytoplasm] + GTP [cytoplasm] + YOR190W_M8_COP_coated [cytoplasm] => H+ [cytoplasm] + phosphate [cytoplasm] + GDP [cytoplasm] + YOR190W_M8 [Golgi]

7534. YOR190W M8 GNG G4 mature HDSVI Arf1p Pep12p Swa2p Chc1p Clc1p Apl4p Apl2p Apm1p Aps1p
   H2O [cytoplasm] + GTP [cytoplasm] + YOR190W_M8_GNG_G4_mature [Golgi] => H+ [cytoplasm] + phosphate [cytoplasm] + GDP [cytoplasm] + YOR190W_M8_GNG_G4_mature [cell envelope]

7535. YOR190W M8 GNG G4 mature HDSVII Vps1p Chc1p Clc1p
   H2O [cytoplasm] + GTP [cytoplasm] + YOR190W_M8_GNG_G4_mature [cell envelope] => H+ [cytoplasm] + phosphate [cytoplasm] + GDP [cytoplasm] + YOR190W_folding [extracellular]

7536. r_0370_5_complex_formation
   YOR190W_folding [extracellular] => r_0370_5_complex [cytoplasm]

7537. YOR192C_Post_translation_PSTA_sec_BIP_NEFS_complex
   15 H2O [cytoplasm] + 15 ATP [cytoplasm] + YOR192C_translocate_3 [cytoplasm] => 15 H+ [cytoplasm] + 15 phosphate [cytoplasm] + 15 ADP [cytoplasm] + YOR192C [endoplasmic reticulum]

7538. YOR192C_Survaliancecplx formation of misfoled protein_Yos9p_Hrd1p_Hrd3p
   8 Ubiquitin_for_Transfer [cytoplasm] + YOR192C_misf_G5 [endoplasmic reticulum] => 8 Ubiquitin [cytoplasm] + YOR192C_misf_G6 [cytoplasm]

7539. YOR192C_COPII_common_ERGLA_Sec12p_Sar1p_Sec23p_Sec24p_Erv29p COPII formation
   YOR192C_COP_coated [endoplasmic reticulum] => YOR192C_COP_coated [cytoplasm]

7540. YOR192C_COPII_common_ERGLA_Ypt1p_Uso1p_bug1p_Bet3p_Bet5p_Trs20p_Trs23p_Trs31p_Trs33p COPII fusion
   H2O [cytoplasm] + GTP [cytoplasm] + YOR192C_COP_coated [cytoplasm] => H+ [cytoplasm] + phosphate [cytoplasm] + GDP [cytoplasm] + YOR192C [Golgi]

7541. YOR192C mature LDSV Arf1p Sec3p Sec5p Sec6p Sec8p Sec10p Sec15p Exo70p Exo84p Sec4p Chc1p Clc1p
   H2O [cytoplasm] + GTP [cytoplasm] + YOR192C_mature [Golgi] => H+ [cytoplasm] + phosphate [cytoplasm] + GDP [cytoplasm] + YOR192C_folding [cell envelope]

7542. r_1270_3_complex_formation
   YOR192C_folding [cell envelope] => r_1270_3_complex [cytoplasm]

7543. Importing YOR196C into m
   YOR196C_peptide [cytoplasm] => YOR196C_peptide [mitochondrion]

7544. export YOR196C subunit from m
   YOR196C_subunit [mitochondrion] => YOR196C_subunit [cytoplasm]

7545. Importing YOR221C into m
   YOR221C_peptide [cytoplasm] => YOR221C_peptide [mitochondrion]

7546. export YOR221C subunit from m
   YOR221C_subunit [mitochondrion] => YOR221C_subunit [cytoplasm]

7547. Importing YOR222W into m
   YOR222W_peptide [cytoplasm] => YOR222W_peptide [mitochondrion]

7548. export YOR222W subunit from m
   YOR222W_subunit [mitochondrion] => YOR222W_subunit [cytoplasm]

7549. Importing YOR226C into m
   YOR226C_peptide [cytoplasm] => YOR226C_peptide [mitochondrion]

7550. export YOR226C subunit from m
   YOR226C_subunit [mitochondrion] => YOR226C_subunit [cytoplasm]

7551. Importing YOR241W into m
   YOR241W_peptide [cytoplasm] => YOR241W_peptide [mitochondrion]

7552. export YOR241W subunit from m
   YOR241W_subunit [mitochondrion] => YOR241W_subunit [cytoplasm]

7553. YOR245C_Post_translation_PSTA_sec_BIP_NEFS_complex
   10 H2O [cytoplasm] + 10 ATP [cytoplasm] + YOR245C_translocate_3 [cytoplasm] => 10 H+ [cytoplasm] + 10 phosphate [cytoplasm] + 10 ADP [cytoplasm] + YOR245C [endoplasmic reticulum]

7554. YOR245C_ERADM_sec_Sbh1p_Sss1p_Ssh1p_Cdc48p_Ubx2p_Ufd1p_Npl4p_complex
   8 Ubiquitin_for_Transfer [cytoplasm] + YOR245C_misf_G5 [endoplasmic reticulum] => 8 Ubiquitin [cytoplasm] + YOR245C_misf_G6 [cytoplasm]

7555. YOR245C_COPII_common_ERGLA_Sec12p_Sar1p_Sec23p_Sec24p_Erv29p COPII formation
   YOR245C_COP_coated [endoplasmic reticulum] => YOR245C_COP_coated [cytoplasm]

7556. YOR245C_COPII_common_ERGLA_Ypt1p_Uso1p_bug1p_Bet3p_Bet5p_Trs20p_Trs23p_Trs31p_Trs33p COPII fusion
   H2O [cytoplasm] + GTP [cytoplasm] + YOR245C_COP_coated [cytoplasm] => H+ [cytoplasm] + phosphate [cytoplasm] + GDP [cytoplasm] + YOR245C [Golgi]

7557. YOR245C mature GLER COPI formation Arf1p Gea1p Gea2p Rer1p Erd2p Cop1p Sec26p Sec27p Sec21p Ret2p Sec28p Ret3p
   2 H2O [cytoplasm] + 2 GTP [cytoplasm] + YOR245C_mature [Golgi] => 2 H+ [cytoplasm] + 2 phosphate [cytoplasm] + 2 GDP [cytoplasm] + YOR245C_mature_COPI_G1 [cytoplasm]

7558. YOR245C mature GLER COPI uncoating and fission Rer1p Ret2p Cop1p Sec27p Sec21p Bet1p
   YOR245C_mature_COPI_G1 [cytoplasm] => YOR245C_mature [endoplasmic reticulum]

7559. YOR245C_mature_GLER3_final demand
   YOR245C_mature [endoplasmic reticulum] => YOR245C_folding [endoplasmic reticulum membrane]

7560. r_2368_3_complex_formation
   YOR245C_folding [endoplasmic reticulum membrane] => r_2368_3_complex [cytoplasm]

7561. r_2369_3_complex_formation
   YOR245C_folding [endoplasmic reticulum membrane] => r_2369_3_complex [cytoplasm]

7562. r_2370_3_complex_formation
   YOR245C_folding [endoplasmic reticulum membrane] => r_2370_3_complex [cytoplasm]

7563. r_2371_3_complex_formation
   YOR245C_folding [endoplasmic reticulum membrane] => r_2371_3_complex [cytoplasm]

7564. r_2372_3_complex_formation
   YOR245C_folding [endoplasmic reticulum membrane] => r_2372_3_complex [cytoplasm]

7565. r_2373_3_complex_formation
   YOR245C_folding [endoplasmic reticulum membrane] => r_2373_3_complex [cytoplasm]

7566. r_2374_3_complex_formation
   YOR245C_folding [endoplasmic reticulum membrane] => r_2374_3_complex [cytoplasm]

7567. r_2375_3_complex_formation
   YOR245C_folding [endoplasmic reticulum membrane] => r_2375_3_complex [cytoplasm]

7568. r_2376_3_complex_formation
   YOR245C_folding [endoplasmic reticulum membrane] => r_2376_3_complex [cytoplasm]

7569. r_2377_3_complex_formation
   YOR245C_folding [endoplasmic reticulum membrane] => r_2377_3_complex [cytoplasm]

7570. r_2378_3_complex_formation
   YOR245C_folding [endoplasmic reticulum membrane] => r_2378_3_complex [cytoplasm]

7571. r_2379_3_complex_formation
   YOR245C_folding [endoplasmic reticulum membrane] => r_2379_3_complex [cytoplasm]

7572. r_2380_3_complex_formation
   YOR245C_folding [endoplasmic reticulum membrane] => r_2380_3_complex [cytoplasm]

7573. r_2381_3_complex_formation
   YOR245C_folding [endoplasmic reticulum membrane] => r_2381_3_complex [cytoplasm]

7574. r_2382_3_complex_formation
   YOR245C_folding [endoplasmic reticulum membrane] => r_2382_3_complex [cytoplasm]

7575. r_2383_3_complex_formation
   YOR245C_folding [endoplasmic reticulum membrane] => r_2383_3_complex [cytoplasm]

7576. r_2384_3_complex_formation
   YOR245C_folding [endoplasmic reticulum membrane] => r_2384_3_complex [cytoplasm]

7577. r_2385_3_complex_formation
   YOR245C_folding [endoplasmic reticulum membrane] => r_2385_3_complex [cytoplasm]

7578. r_2386_3_complex_formation
   YOR245C_folding [endoplasmic reticulum membrane] => r_2386_3_complex [cytoplasm]

7579. r_2387_3_complex_formation
   YOR245C_folding [endoplasmic reticulum membrane] => r_2387_3_complex [cytoplasm]

7580. r_2388_3_complex_formation
   YOR245C_folding [endoplasmic reticulum membrane] => r_2388_3_complex [cytoplasm]

7581. r_2389_3_complex_formation
   YOR245C_folding [endoplasmic reticulum membrane] => r_2389_3_complex [cytoplasm]

7582. r_2390_3_complex_formation
   YOR245C_folding [endoplasmic reticulum membrane] => r_2390_3_complex [cytoplasm]

7583. r_2391_3_complex_formation
   YOR245C_folding [endoplasmic reticulum membrane] => r_2391_3_complex [cytoplasm]

7584. r_2392_3_complex_formation
   YOR245C_folding [endoplasmic reticulum membrane] => r_2392_3_complex [cytoplasm]

7585. r_2393_3_complex_formation
   YOR245C_folding [endoplasmic reticulum membrane] => r_2393_3_complex [cytoplasm]

7586. r_2394_3_complex_formation
   YOR245C_folding [endoplasmic reticulum membrane] => r_2394_3_complex [cytoplasm]

7587. r_2395_3_complex_formation
   YOR245C_folding [endoplasmic reticulum membrane] => r_2395_3_complex [cytoplasm]

7588. r_2396_3_complex_formation
   YOR245C_folding [endoplasmic reticulum membrane] => r_2396_3_complex [cytoplasm]

7589. r_2397_3_complex_formation
   YOR245C_folding [endoplasmic reticulum membrane] => r_2397_3_complex [cytoplasm]

7590. r_2398_3_complex_formation
   YOR245C_folding [endoplasmic reticulum membrane] => r_2398_3_complex [cytoplasm]

7591. r_2399_3_complex_formation
   YOR245C_folding [endoplasmic reticulum membrane] => r_2399_3_complex [cytoplasm]

7592. r_2400_complex_formation
   YOR245C_folding [endoplasmic reticulum membrane] => r_2400_complex [cytoplasm]

7593. r_2401_complex_formation
   YOR245C_folding [endoplasmic reticulum membrane] => r_2401_complex [cytoplasm]

7594. r_2402_complex_formation
   YOR245C_folding [endoplasmic reticulum membrane] => r_2402_complex [cytoplasm]

7595. r_2403_complex_formation
   YOR245C_folding [endoplasmic reticulum membrane] => r_2403_complex [cytoplasm]

7596. r_2404_complex_formation
   YOR245C_folding [endoplasmic reticulum membrane] => r_2404_complex [cytoplasm]

7597. r_2405_complex_formation
   YOR245C_folding [endoplasmic reticulum membrane] => r_2405_complex [cytoplasm]

7598. r_2406_complex_formation
   YOR245C_folding [endoplasmic reticulum membrane] => r_2406_complex [cytoplasm]

7599. r_2407_complex_formation
   YOR245C_folding [endoplasmic reticulum membrane] => r_2407_complex [cytoplasm]

7600. r_2408_complex_formation
   YOR245C_folding [endoplasmic reticulum membrane] => r_2408_complex [cytoplasm]

7601. r_2409_complex_formation
   YOR245C_folding [endoplasmic reticulum membrane] => r_2409_complex [cytoplasm]

7602. r_2410_complex_formation
   YOR245C_folding [endoplasmic reticulum membrane] => r_2410_complex [cytoplasm]

7603. r_2411_complex_formation
   YOR245C_folding [endoplasmic reticulum membrane] => r_2411_complex [cytoplasm]

7604. r_2412_complex_formation
   YOR245C_folding [endoplasmic reticulum membrane] => r_2412_complex [cytoplasm]

7605. r_2413_complex_formation
   YOR245C_folding [endoplasmic reticulum membrane] => r_2413_complex [cytoplasm]

7606. r_2414_complex_formation
   YOR245C_folding [endoplasmic reticulum membrane] => r_2414_complex [cytoplasm]

7607. r_2415_complex_formation
   YOR245C_folding [endoplasmic reticulum membrane] => r_2415_complex [cytoplasm]

7608. r_2416_complex_formation
   YOR245C_folding [endoplasmic reticulum membrane] => r_2416_complex [cytoplasm]

7609. r_2417_complex_formation
   YOR245C_folding [endoplasmic reticulum membrane] => r_2417_complex [cytoplasm]

7610. YOR270C_Post_translation_PSTA_sec_BIP_NEFS_complex
   21 H2O [cytoplasm] + 21 ATP [cytoplasm] + YOR270C_translocate_3 [cytoplasm] => 21 H+ [cytoplasm] + 21 phosphate [cytoplasm] + 21 ADP [cytoplasm] + YOR270C [endoplasmic reticulum]

7611. YOR270C_Survaliancecplx formation of misfoled protein_Yos9p_Hrd1p_Hrd3p
   8 Ubiquitin_for_Transfer [cytoplasm] + YOR270C_misf_G5 [endoplasmic reticulum] => 8 Ubiquitin [cytoplasm] + YOR270C_misf_G6 [cytoplasm]

7612. YOR270C_COPII_common_ERGLA_Sec12p_Sar1p_Sec23p_Sec24p_Erv29p COPII formation
   YOR270C_COP_coated [endoplasmic reticulum] => YOR270C_COP_coated [cytoplasm]

7613. YOR270C_COPII_common_ERGLA_Ypt1p_Uso1p_bug1p_Bet3p_Bet5p_Trs20p_Trs23p_Trs31p_Trs33p COPII fusion
   H2O [cytoplasm] + GTP [cytoplasm] + YOR270C_COP_coated [cytoplasm] => H+ [cytoplasm] + phosphate [cytoplasm] + GDP [cytoplasm] + YOR270C [Golgi]

7614. YOR270C_mature_Direct vacuol transit pathway_Apl6p_Aps3p_Apm3p_Apl5p_Vam3p_Clc1p_Chc1p_Arf1p_Swa2p_Vps1p
   4 H2O [cytoplasm] + 4 GTP [cytoplasm] + YOR270C_mature [Golgi] => 4 H+ [cytoplasm] + 4 phosphate [cytoplasm] + 4 GDP [cytoplasm] + YOR270C_folding [vacuolar membrane]

7615. YOR273C_Post_translation_PSTA_sec_BIP_NEFS_complex
   17 H2O [cytoplasm] + 17 ATP [cytoplasm] + YOR273C_translocate_3 [cytoplasm] => 17 H+ [cytoplasm] + 17 phosphate [cytoplasm] + 17 ADP [cytoplasm] + YOR273C [endoplasmic reticulum]

7616. YOR273C_Survaliancecplx formation of misfoled protein_Yos9p_Hrd1p_Hrd3p
   8 Ubiquitin_for_Transfer [cytoplasm] + YOR273C_misf_G5 [endoplasmic reticulum] => 8 Ubiquitin [cytoplasm] + YOR273C_misf_G6 [cytoplasm]

7617. YOR273C_COPII_common_ERGLA_Sec12p_Sar1p_Sec23p_Sec24p_Erv29p COPII formation
   YOR273C_COP_coated [endoplasmic reticulum] => YOR273C_COP_coated [cytoplasm]

7618. YOR273C_COPII_common_ERGLA_Ypt1p_Uso1p_bug1p_Bet3p_Bet5p_Trs20p_Trs23p_Trs31p_Trs33p COPII fusion
   H2O [cytoplasm] + GTP [cytoplasm] + YOR273C_COP_coated [cytoplasm] => H+ [cytoplasm] + phosphate [cytoplasm] + GDP [cytoplasm] + YOR273C [Golgi]

7619. YOR273C mature LDSV Arf1p Sec3p Sec5p Sec6p Sec8p Sec10p Sec15p Exo70p Exo84p Sec4p Chc1p Clc1p
   H2O [cytoplasm] + GTP [cytoplasm] + YOR273C_mature [Golgi] => H+ [cytoplasm] + phosphate [cytoplasm] + GDP [cytoplasm] + YOR273C_folding [cell envelope]

7620. r_1251_2_fwd_complex_formation
   YOR273C_folding [cell envelope] => r_1251_2_fwd_complex [cytoplasm]

7621. r_1251_2_rvs_complex_formation
   YOR273C_folding [cell envelope] => r_1251_2_rvs_complex [cytoplasm]

7622. r_1252_2_fwd_complex_formation
   YOR273C_folding [cell envelope] => r_1252_2_fwd_complex [cytoplasm]

7623. r_1252_2_rvs_complex_formation
   YOR273C_folding [cell envelope] => r_1252_2_rvs_complex [cytoplasm]

7624. r_1260_5_fwd_complex_formation
   YOR273C_folding [cell envelope] => r_1260_5_fwd_complex [cytoplasm]

7625. r_1260_5_rvs_complex_formation
   YOR273C_folding [cell envelope] => r_1260_5_rvs_complex [cytoplasm]

7626. r_1261_2_fwd_complex_formation
   YOR273C_folding [cell envelope] => r_1261_2_fwd_complex [cytoplasm]

7627. r_1261_2_rvs_complex_formation
   YOR273C_folding [cell envelope] => r_1261_2_rvs_complex [cytoplasm]

7628. r_1262_3_fwd_complex_formation
   YOR273C_folding [cell envelope] => r_1262_3_fwd_complex [cytoplasm]

7629. r_1262_3_rvs_complex_formation
   YOR273C_folding [cell envelope] => r_1262_3_rvs_complex [cytoplasm]

7630. r_1263_3_fwd_complex_formation
   YOR273C_folding [cell envelope] => r_1263_3_fwd_complex [cytoplasm]

7631. r_1263_3_rvs_complex_formation
   YOR273C_folding [cell envelope] => r_1263_3_rvs_complex [cytoplasm]

7632. Importing YOR285W into m
   YOR285W_peptide [cytoplasm] => YOR285W_peptide [mitochondrion]

7633. export YOR285W subunit from m
   YOR285W_subunit [mitochondrion] => YOR285W_subunit [cytoplasm]

7634. Importing YOR286W into m
   YOR286W_peptide [cytoplasm] => YOR286W_peptide [mitochondrion]

7635. export YOR286W subunit from m
   YOR286W_subunit [mitochondrion] => YOR286W_subunit [cytoplasm]

7636. YOR306C_Post_translation_PSTA_sec_BIP_NEFS_complex
   13 H2O [cytoplasm] + 13 ATP [cytoplasm] + YOR306C_translocate_3 [cytoplasm] => 13 H+ [cytoplasm] + 13 phosphate [cytoplasm] + 13 ADP [cytoplasm] + YOR306C [endoplasmic reticulum]

7637. YOR306C_M9_Survaliancecplx formation of misfoled protein_Yos9p_Hrd1p_Hrd3p
   8 Ubiquitin_for_Transfer [cytoplasm] + YOR306C_M9_misf_G5 [endoplasmic reticulum] => 8 Ubiquitin [cytoplasm] + YOR306C_M9_misf_G6 [cytoplasm]

7638. YOR306C M9 ERAD sec Dsk2p Rad23p Png1p Uba1p complex
   YOR306C_M9_misf_G6 [cytoplasm] => 6 N-acetyl-alpha-D-glucosamine 1-phosphate [cytoplasm] + 21 D-mannose [endoplasmic reticulum] + YOR306C_misfolding [cytoplasm]

7639. YOR306C_M8_COPII_common_ERGLA_Sec12p_Sar1p_Sec23p_Sec24p_Erv29p COPII formation
   YOR306C_M8_COP_coated [endoplasmic reticulum] => YOR306C_M8_COP_coated [cytoplasm]

7640. YOR306C_M8_COPII_common_ERGLA_Ypt1p_Uso1p_bug1p_Bet3p_Bet5p_Trs20p_Trs23p_Trs31p_Trs33p COPII fusion
   H2O [cytoplasm] + GTP [cytoplasm] + YOR306C_M8_COP_coated [cytoplasm] => H+ [cytoplasm] + phosphate [cytoplasm] + GDP [cytoplasm] + YOR306C_M8 [Golgi]

7641. YOR306C M8 GNG G4 mature LDSV Arf1p Sec3p Sec5p Sec6p Sec8p Sec10p Sec15p Exo70p Exo84p Sec4p Chc1p Clc1p
   H2O [cytoplasm] + GTP [cytoplasm] + YOR306C_M8_GNG_G4_mature [Golgi] => H+ [cytoplasm] + phosphate [cytoplasm] + GDP [cytoplasm] + YOR306C_folding [cell envelope]

7642. r_2040_complex_formation
   YOR306C_folding [cell envelope] => r_2040_complex [cytoplasm]

7643. YOR311C_Post_translation_PSTA_sec_BIP_NEFS_complex
   7 H2O [cytoplasm] + 7 ATP [cytoplasm] + YOR311C_translocate_3 [cytoplasm] => 7 H+ [cytoplasm] + 7 phosphate [cytoplasm] + 7 ADP [cytoplasm] + YOR311C [endoplasmic reticulum]

7644. YOR311C M9 ERADM sec Sbh1p Sss1p Ssh1p Cdc48p Ubx2p Ufd1p Npl4p complex
   8 Ubiquitin_for_Transfer [cytoplasm] + YOR311C_M9_misf_G5 [endoplasmic reticulum] => 8 Ubiquitin [cytoplasm] + YOR311C_M9_misf_G6 [cytoplasm]

7645. YOR311C M9 ERAD sec Dsk2p Rad23p Png1p Uba1p complex
   YOR311C_M9_misf_G6 [cytoplasm] => 6 N-acetyl-alpha-D-glucosamine 1-phosphate [cytoplasm] + 21 D-mannose [endoplasmic reticulum] + YOR311C_misfolding [cytoplasm]

7646. YOR311C_M8_COPII_common_ERGLA_Sec12p_Sar1p_Sec23p_Sec24p_Erv29p COPII formation
   YOR311C_M8_COP_coated [endoplasmic reticulum] => YOR311C_M8_COP_coated [cytoplasm]

7647. YOR311C_M8_COPII_common_ERGLA_Ypt1p_Uso1p_bug1p_Bet3p_Bet5p_Trs20p_Trs23p_Trs31p_Trs33p COPII fusion
   H2O [cytoplasm] + GTP [cytoplasm] + YOR311C_M8_COP_coated [cytoplasm] => H+ [cytoplasm] + phosphate [cytoplasm] + GDP [cytoplasm] + YOR311C_M8 [Golgi]

7648. YOR311C M8 GNG G4 mature GLER COPI formation Arf1p Gea1p Gea2p Rer1p Erd2p Cop1p Sec26p Sec27p Sec21p Ret2p Sec28p Ret3p
   2 H2O [cytoplasm] + 2 GTP [cytoplasm] + YOR311C_M8_GNG_G4_mature [Golgi] => 2 H+ [cytoplasm] + 2 phosphate [cytoplasm] + 2 GDP [cytoplasm] + YOR311C_M8_GNG_G4_mature_COPI_G1 [cytoplasm]

7649. YOR311C M8 GNG G4 mature GLER COPI uncoating and fission Rer1p Ret2p Cop1p Sec27p Sec21p Bet1p
   YOR311C_M8_GNG_G4_mature_COPI_G1 [cytoplasm] => YOR311C_mature [endoplasmic reticulum]

7650. YOR311C_M8_GNG_G4_mature_GLER3_final demand
   YOR311C_mature [endoplasmic reticulum] => YOR311C_folding [endoplasmic reticulum membrane]

7651. r_2512_complex_formation
   YOR311C_folding [endoplasmic reticulum membrane] => r_2512_complex [cytoplasm]

7652. r_2513_complex_formation
   YOR311C_folding [endoplasmic reticulum membrane] => r_2513_complex [cytoplasm]

7653. r_2514_complex_formation
   YOR311C_folding [endoplasmic reticulum membrane] => r_2514_complex [cytoplasm]

7654. r_2515_complex_formation
   YOR311C_folding [endoplasmic reticulum membrane] => r_2515_complex [cytoplasm]

7655. r_2516_complex_formation
   YOR311C_folding [endoplasmic reticulum membrane] => r_2516_complex [cytoplasm]

7656. r_2517_complex_formation
   YOR311C_folding [endoplasmic reticulum membrane] => r_2517_complex [cytoplasm]

7657. r_2518_complex_formation
   YOR311C_folding [endoplasmic reticulum membrane] => r_2518_complex [cytoplasm]

7658. r_2519_complex_formation
   YOR311C_folding [endoplasmic reticulum membrane] => r_2519_complex [cytoplasm]

7659. Importing YOR316C into m
   YOR316C_peptide [cytoplasm] => YOR316C_peptide [mitochondrion]

7660. export YOR316C subunit from m
   YOR316C_subunit [mitochondrion] => YOR316C_subunit [cytoplasm]

7661. YOR321W_Post_translation_PSTA_sec_BIP_NEFS_complex
   19 H2O [cytoplasm] + 19 ATP [cytoplasm] + YOR321W_translocate_3 [cytoplasm] => 19 H+ [cytoplasm] + 19 phosphate [cytoplasm] + 19 ADP [cytoplasm] + YOR321W [endoplasmic reticulum]

7662. YOR321W M9 ERADM sec Sbh1p Sss1p Ssh1p Cdc48p Ubx2p Ufd1p Npl4p complex
   8 Ubiquitin_for_Transfer [cytoplasm] + YOR321W_M9_misf_G5 [endoplasmic reticulum] => 8 Ubiquitin [cytoplasm] + YOR321W_M9_misf_G6 [cytoplasm]

7663. YOR321W M9 ERAD sec Dsk2p Rad23p Png1p Uba1p complex
   YOR321W_M9_misf_G6 [cytoplasm] => 6 N-acetyl-alpha-D-glucosamine 1-phosphate [cytoplasm] + 21 D-mannose [endoplasmic reticulum] + YOR321W_misfolding [cytoplasm]

7664. YOR321W_M8_COPII_common_ERGLA_Sec12p_Sar1p_Sec23p_Sec24p_Erv29p COPII formation
   YOR321W_M8_COP_coated [endoplasmic reticulum] => YOR321W_M8_COP_coated [cytoplasm]

7665. YOR321W_M8_COPII_common_ERGLA_Ypt1p_Uso1p_bug1p_Bet3p_Bet5p_Trs20p_Trs23p_Trs31p_Trs33p COPII fusion
   H2O [cytoplasm] + GTP [cytoplasm] + YOR321W_M8_COP_coated [cytoplasm] => H+ [cytoplasm] + phosphate [cytoplasm] + GDP [cytoplasm] + YOR321W_M8 [Golgi]

7666. YOR321W M8 GNG G4 mature GLER COPI formation Arf1p Gea1p Gea2p Rer1p Erd2p Cop1p Sec26p Sec27p Sec21p Ret2p Sec28p Ret3p
   2 H2O [cytoplasm] + 2 GTP [cytoplasm] + YOR321W_M8_GNG_G4_mature [Golgi] => 2 H+ [cytoplasm] + 2 phosphate [cytoplasm] + 2 GDP [cytoplasm] + YOR321W_M8_GNG_G4_mature_COPI_G1 [cytoplasm]

7667. YOR321W M8 GNG G4 mature GLER COPI uncoating and fission Rer1p Ret2p Cop1p Sec27p Sec21p Bet1p
   YOR321W_M8_GNG_G4_mature_COPI_G1 [cytoplasm] => YOR321W_mature [endoplasmic reticulum]

7668. YOR321W_M8_GNG_G4_mature_GLER3_final demand
   YOR321W_mature [endoplasmic reticulum] => YOR321W_folding [endoplasmic reticulum membrane]

7669. r_0362_4_complex_formation
   YOR321W_folding [endoplasmic reticulum membrane] => r_0362_4_complex [cytoplasm]

7670. Importing YOR323C into n
   YOR323C_peptide [cytoplasm] => YOR323C_peptide [nucleus]

7671. export YOR323C subunit from n
   YOR323C_subunit [nucleus] => YOR323C_subunit [cytoplasm]

7672. YOR332W_Post_translation_PSTA_sec_BIP_NEFS_complex
   6 H2O [cytoplasm] + 6 ATP [cytoplasm] + YOR332W_translocate_3 [cytoplasm] => 6 H+ [cytoplasm] + 6 phosphate [cytoplasm] + 6 ADP [cytoplasm] + YOR332W [endoplasmic reticulum]

7673. YOR332W_Survaliancecplx formation of misfoled protein_Yos9p_Hrd1p_Hrd3p
   8 Ubiquitin_for_Transfer [cytoplasm] + YOR332W_misf_G5 [endoplasmic reticulum] => 8 Ubiquitin [cytoplasm] + YOR332W_misf_G6 [cytoplasm]

7674. YOR332W_COPII_common_ERGLA_Sec12p_Sar1p_Sec23p_Sec24p_Erv29p COPII formation
   YOR332W_COP_coated [endoplasmic reticulum] => YOR332W_COP_coated [cytoplasm]

7675. YOR332W_COPII_common_ERGLA_Ypt1p_Uso1p_bug1p_Bet3p_Bet5p_Trs20p_Trs23p_Trs31p_Trs33p COPII fusion
   H2O [cytoplasm] + GTP [cytoplasm] + YOR332W_COP_coated [cytoplasm] => H+ [cytoplasm] + phosphate [cytoplasm] + GDP [cytoplasm] + YOR332W [Golgi]